A KEGG organism pathway
Organism: Mycobacterium tuberculosis variant microti (Prokaryotes > Bacteria > Actinomycetota > Mycobacterium)
Genes are placed on KEGG's reference pathway by orthology. The organism may not use every step.

Genes
- RN08_0744: DNA-directed RNA polymerase subunit beta [K03043; EC 2.7.7.6]
- RN08_0745: DNA-directed RNA polymerase subunit beta' [K03046; EC 2.7.7.6]
- RN08_3818: DNA-directed RNA polymerase subunit alpha [K03040; EC 2.7.7.6]
- RN08_1556: DNA-directed RNA polymerase subunit omega [K03060; EC 2.7.7.6]

This pathway is RNA polymerase - Mycobacterium tuberculosis variant microti.
KEGG pathway mmic03020
Class: Genetic Information Processing > Transcription
